Methylglyoxal Metabolism in Escherichia coli O157:H7 str. EDL933 (genome 155864.8)
Subsystem of BiGGr 155864_8, a genome-scale metabolic model of Escherichia coli O157:H7 str. EDL933 (genome 155864.8). It holds 9 reactions and 12 genes.
The model file names no subsystems; reactions are grouped by the subsystem or pathway that their identifiers have in BiGG, VMH, KEGG or MetaCyc, so a group may be only a fragment of its pathway.

1. methylglyoxal synthase, EC 4.2.3.3
   glycerone phosphate(2-) => methylglyoxal + hydrogenphosphate  (cytosol)
   Genes: LIHHHGLC_01149
   Rhea 17937

2. lactoylglutathione lyase, EC 4.4.1.5
   glutathionate(1-) + methylglyoxal => (R)-S-lactoylglutathionate(1-)  (cytosol)
   Genes: LIHHHGLC_02442
   Rhea 19069

3. hydroxyacylglutathione hydrolase, EC 3.1.2.6
   water + (R)-S-lactoylglutathionate(1-) => glutathionate(1-) + hydron + (R)-lactate  (cytosol)
   Genes: LIHHHGLC_00210
   Rhea 25245

4. aldose reductase (methylglyoxal), EC 1.1.1, 1.1.1.-
   hydron + methylglyoxal + NADPH(4-) => hydroxyacetone + NADP(3-)  (cytosol)
   Genes: LIHHHGLC_03983 or LIHHHGLC_00205 or LIHHHGLC_02577 or LIHHHGLC_03974 or (LIHHHGLC_00330 and LIHHHGLC_00333)
   Rhea 27986

5. L-Lactaldehyde:NADP+ 1-oxidoreductase, EC 1.1.1.283, 1.2.1.49
   hydron + methylglyoxal + NADPH(4-) => (S)-lactaldehyde + NADP(3-)  (cytosol)
   Rhea 21748

6. D-Lactaldehyde:NAD+ 1-oxidoreductase, EC 1.1.1.78, 1.1.1.79
   hydron + methylglyoxal + NADH(2-) => (R)-lactaldehyde + NAD(1-)  (cytosol)
   Genes: LIHHHGLC_05000
   Rhea 24528

7. aldose reductase (methylglyoxal) (nadh)
   hydron + methylglyoxal + NADH(2-) => hydroxyacetone + NAD(1-)  (cytosol)
   Genes: LIHHHGLC_02567
   Rhea 35615

8. glyoxalase III, EC 4.2.1.130
   water + methylglyoxal => hydron + (R)-lactate  (cytosol)
   Genes: LIHHHGLC_02787
   Rhea 27754

9. Aminoacetone:oxygen oxidoreductase(deaminating)(flavin-containing), EC 1.4.3.21, 1.4.3.4, 1.4.3.6
   ammonioacetone + water + dioxygen => hydrogen peroxide + methylglyoxal + ammonium  (cytosol)
   Rhea 28186